Alanine, aspartate and glutamate metabolism in Prevotella nigrescens F0103
Subsystem of 702439.159 (emmamglass/PATHGENN), a genome-scale metabolic model of Prevotella nigrescens F0103. It holds 9 reactions and 12 genes.
The model file names no subsystems; reactions are grouped by the subsystem or pathway that their identifiers have in BiGG, VMH, KEGG or MetaCyc, so a group may be only a fragment of its pathway.
The model names genes by KEGG entries, such as pit:PIN17_A1332. These are probably homologs, not this organism's own genes.

1. ASNN (rxn30618_c), EC 3.5.1.1, 3.5.1.38
   L-Asparagine + H2O -> NH3 + L-Aspartate  (cytosol)
   Genes: pit:PIN17_A1332 or pit:PIN17_A0197

2. L-ASPARTATE-OXIDASE-RXN (rxn32053_c), EC 1.4.3.16, 1.4.3.2
   H2O + O2 + L-Aspartate -> Oxaloacetate + NH3 + H2O2  (cytosol)
   Genes: pit:PIN17_A1854

3. L-Aspartate ammonia-lyase (rxn00347_c), EC 3.5.1.38, 4.3.1.1
   L-Aspartate <-> NH3 + Fumarate  (cytosol)
   Genes: pit:PIN17_A0199

4. L-Aspartate:ammonia ligase (AMP-forming) (rxn00340_c), EC 6.3.1.1, 6.3.5.4
   ATP + NH3 + L-Aspartate -> PPi + AMP + 2 H+ + L-Asparagine  (cytosol)

5. Glutamate Dehydrogenase 2 (rxn27887_c), EC 1.4.1.3, 1.4.1.4
   NADP + H2O + L-Glutamate <-> NADPH + NH3 + 2-Oxoglutarate + H+  (cytosol)
   Genes: mbj:KQ51_01037 or pit:PIN17_A1472 or pit:PIN17_A1094

6. GOGAT (rxn27889_c), EC 1.4.1.13
   NADP + 2 L-Glutamate <-> NADPH + 2-Oxoglutarate + L-Glutamine + H+  (cytosol)
   Genes: pit:PIN17_A1472

7. GLUN (rxn30680_c), EC 3.5.1.2, 3.5.1.38, 6.3.5.4
   H2O + L-Glutamine -> NH3 + L-Glutamate  (cytosol)
   Genes: pit:PIN17_A1328 or pit:PIN17_A1327 or haxi:HAALTHF_04080n

8. Glutamate-Ammonia Ligase (rxn19836_c), EC 6.3.1.2
   ATP + NH3 + L-Glutamate -> ADP + Phosphate + L-Glutamine + H+  (cytosol)
   Genes: pit:PIN17_A0326

9. Glucosamine--Fructose-6-Phosphate Aminotransferase (Isomerizing) (rxn32371_c), EC 2.6.1.16
   L-Glutamine + D-fructose-6-phosphate <-> D-Glucosamine phosphate + L-Glutamate  (cytosol)
   Genes: pit:PIN17_A1330

Genes: pit:PIN17_A1332, pit:PIN17_A0197, mbj:KQ51_01037, pit:PIN17_A1472, pit:PIN17_A1094, pit:PIN17_A1854, pit:PIN17_A1328, pit:PIN17_A1327, haxi:HAALTHF_04080n, pit:PIN17_A0326, pit:PIN17_A0199, pit:PIN17_A1330